Lactobacillus pasteurii DSM 23907 CRBIP 24 76 (ModelSEED/AGORA2_models): Aminosugar metabolism
Organism: Lactobacillus pasteurii DSM 23907 = CRBIP 24.76
3 reactions and 3 genes.
The model file names no subsystems; reactions are grouped by the subsystem or pathway that their identifiers have in BiGG, VMH, KEGG or MetaCyc, so a group may be only a fragment of its pathway.

reaction | equation | compartment | EC | gene rule | PMID
UACMAMAT: beta-1,4-N-acetylmannosaminyltransferase | UDP-N-acetyl-D-mannosamine + Undecaprenyl diphospho N-acetyl-glucosamine ⇌ N-Acetyl-beta-D-mannosaminyl-1,4-N-acetyl-D- glucosaminyldiphosphoundecaprenol + proton + UDP | cytoplasm | 2.4.1.187 | FC52_RS07915 | -
UAG2EMA: UDP-N-acetyl-D-glucosamine 2-epimerase (Hydrolysis) | Water + UDP-N-acetyl-alpha-D-glucosamine(2-) ⇌ N-acetyl-D-mannosamine + proton + UDP | cytoplasm | 3.2.1.183, 5.1.3.14, 5.1.3.7 | FC52_RS02805 | -
UAGCVT_r: UDP-N-acetylglucosamine 1-carboxyvinyltransferase (EC 2.5.1.7) | Phosphoenolpyruvate + UDP-N-acetyl-alpha-D-glucosamine(2-) ⇌ hydrogenphosphate + UDP-N-acetyl-3-O-(1-carboxyvinyl)-D-glucosamine | cytoplasm | 2.5.1.7 | FC52_RS03965 | -

Genes: FC52_RS07915, FC52_RS02805, FC52_RS03965